One subsystem of Mycoplasma_genitalium_G-37_SEED_model (yw595/SEED), a genome-scale metabolic model of Mycoplasmoides genitalium: 4 reactions and 3 genes.
The model file names no subsystems; reactions are grouped by the subsystem or pathway that their identifiers have in BiGG, VMH, KEGG or MetaCyc, so a group may be only a fragment of its pathway.

reaction | equation | compartment | EC | gene rule | PMID
D-Fructose 6-phosphate:D-glyceraldehyde-3-phosphate glycolaldehyde | D-fructose-6-phosphate + Glyceraldehyde3-phosphate <-> D-Xylulose5-phosphate + D-Erythrose4-phosphate | cytosol | 2.2.1.1 | peg.68 | -
D-Ribulose-5-phosphate 3-epimerase | D-Ribulose5-phosphate <-> D-Xylulose5-phosphate | cytosol | 5.1.3.1 | peg.114 | -
Sedoheptulose-7-phosphate:D-glyceraldehyde-3-phosphate | Glyceraldehyde3-phosphate + Sedoheptulose7-phosphate <-> ribose-5-phosphate + D-Xylulose5-phosphate | cytosol | 2.2.1.1 | peg.68 | -
D-Ribose 1,5-phosphomutase | Ribose 1-phosphate <-> ribose-5-phosphate | cytosol | 5.4.2.7 | GAPFILLING | -

Subsystem: Pentose phosphate pathway